One subsystem of Lactobacillus vini DSM 20605 (Tjmoutinho/Lactobacillus), a genome-scale metabolic model of Liquorilactobacillus vini DSM 20605: 38 reactions and 33 genes.
The model file names no subsystems; reactions are grouped by the subsystem or pathway that their identifiers have in BiGG, VMH, KEGG or MetaCyc, so a group may be only a fragment of its pathway.

1. ATP phosphohydrolase (protein-secreting), EC 3.6.1.15, 3.6.1.3, 3.6.1.5
   H2O + ATP -> ADP + Phosphate + H+  (cytosol)
   Genes: 1133569_._3_._peg_._34 or 1133569_._3_._peg_._543

2. guanosine-3',5'-bis(diphosphate) 3'-diphosphohydrolase, EC 3.1.7.2
   H2O + Guanosine 3',5'-bis(diphosphate) -> PPi + GDP  (cytosol)
   Genes: 1133569_._3_._peg_._1654

3. ATP:AMP phosphotransferase, EC 2.7.4.3
   ATP + AMP + H+ <-> 2 ADP  (cytosol)
   Genes: 1133569_._3_._peg_._831

4. 2'-Deoxyguanosine 5'-triphosphate:oxydized-thioredoxin 2'-oxidoreductase, EC 1.17.4.2
   GTP + trdrd -> H2O + dGTP + trdox  (cytosol)
   Genes: 1133569_._3_._peg_._1327

5. rxn04457
   5-Hydroxy-2-oxo-4-ureido-2,5-dihydro-1H-imidazole-5-carboxylate -> CO2 + (R)-Allantoin  (cytosol)

6. ATP:deoxyguanosine 5'-phosphotransferase, EC 2.7.1.113
   ATP + Deoxyguanosine <-> ADP + H+ + dGMP  (cytosol)
   Genes: (1133569_._3_._peg_._1560 and 1133569_._3_._peg_._1560) or 1133569_._3_._peg_._1560

7. ATP:(d)GMP phosphotransferase, EC 2.7.4.12, 2.7.4.8
   ATP + H+ + dGMP <-> ADP + dGDP  (cytosol)
   Genes: 1133569_._3_._peg_._1117 or 1133569_._3_._peg_._1117

8. Adenosine ribohydrolase, EC 3.2.2.1, 3.2.2.7, 3.2.2.8
   H2O + Adenosine <-> D-Ribose + Adenine  (cytosol)
   Genes: 1133569_._3_._peg_._1045 or 1133569_._3_._peg_._1634

9. Xanthosine ribohydrolase, EC 3.2.2.1, 3.2.2.8
   H2O + Xanthosine <-> D-Ribose + XAN  (cytosol)
   Genes: 1133569_._3_._peg_._1045 or 1133569_._3_._peg_._1634

10. Inosine ribohydrolase, EC 3.2.2.1, 3.2.2.2, 3.2.2.8
   H2O + Inosine <-> D-Ribose + HYXN  (cytosol)
   Genes: 1133569_._3_._peg_._1045 or 1133569_._3_._peg_._1634

11. Guanosine ribohydrolase, EC 3.2.2.1, 3.2.2.8
   H2O + Guanosine <-> D-Ribose + Guanine  (cytosol)
   Genes: 1133569_._3_._peg_._1045 or 1133569_._3_._peg_._1634

12. GMP:diphosphate 5-phospho-alpha-D-ribosyltransferase, EC 2.4.2.22, 2.4.2.7, 2.4.2.8
   PRPP + Guanine -> PPi + H+ + GMP  (cytosol)
   Genes: 1133569_._3_._peg_._990

13. inosine-5'-phosphate:NADP+ oxidoreductase (aminating), EC 1.6.6.8, 1.7.1.7
   NADPH + 2 H+ + GMP -> NADP + NH3 + IMP  (cytosol)
   Genes: 1133569_._3_._peg_._253

14. IMP:L-aspartate ligase (GDP-forming), EC 6.3.4.4
   GTP + L-Aspartate + IMP -> Phosphate + GDP + 2 H+ + Adenylosuccinate  (cytosol)
   Genes: 1133569_._3_._peg_._1913

15. N6-(1,2-dicarboxyethyl)AMP AMP-lyase (fumarate-forming), EC 4.3.2.2
   Adenylosuccinate <-> AMP + Fumarate  (cytosol)
   Genes: 1133569_._3_._peg_._738 or 1133569_._3_._peg_._738

16. 1-(5'-Phosphoribosyl)-5-amino-4-(N-succinocarboxamide)-imidazole AMP-lyase, EC 4.3.2.2
   SAICAR <-> H+ + Fumarate + AICAR  (cytosol)
   Genes: 1133569_._3_._peg_._738 or 1133569_._3_._peg_._738

17. 10-Formyltetrahydrofolate:5'-phosphoribosyl-5-amino-4-imidazolecarboxamide formyltransferase, EC 2.1.2.3
   10-Formyltetrahydrofolate + AICAR <-> Tetrahydrofolate + FAICAR  (cytosol)
   Genes: 1133569_._3_._peg_._730 and 1133569_._3_._peg_._730

18. 10-Formyltetrahydrofolate:5'-phosphoribosylglycinamide formyltransferase, EC 2.1.2.2
   10-Formyltetrahydrofolate + GAR <-> H+ + Tetrahydrofolate + N-Formyl-GAR  (cytosol)
   Genes: 1133569_._3_._peg_._731 or 1133569_._3_._peg_._731

19. 5'-Phosphoribosylformylglycinamide:L-glutamine amido-ligase (ADP-forming), EC 6.3.5.3
   H2O + ATP + L-Glutamine + N-Formyl-GAR -> ADP + Phosphate + L-Glutamate + H+ + 5'-Phosphoribosylformylglycinamidine  (cytosol)
   Genes: 1133569_._3_._peg_._734 and 1133569_._3_._peg_._735 and 1133569_._3_._peg_._736

20. 2-(Formamido)-N1-(5-phosphoribosyl)acetamidine cyclo-ligase (ADP-forming), EC 6.3.3.1
   ATP + 5'-Phosphoribosylformylglycinamidine <-> ADP + Phosphate + H+ + AIR  (cytosol)
   Genes: 1133569_._3_._peg_._732 or 1133569_._3_._peg_._732

21. IMP 1,2-hydrolase (decyclizing), EC 2.1.2.3, 3.5.4.10
   H2O + IMP <-> FAICAR  (cytosol)
   Genes: 1133569_._3_._peg_._730 and 1133569_._3_._peg_._730

22. IMP:NAD+ oxidoreductase, EC 1.1.1.205
   H2O + NAD + IMP <-> NADH + H+ + XMP  (cytosol)
   Genes: 1133569_._3_._peg_._1272

23. ATP:GMP phosphotransferase, EC 2.7.4.8
   ATP + H+ + GMP <-> ADP + GDP  (cytosol)
   Genes: 1133569_._3_._peg_._1117 or 1133569_._3_._peg_._1117

24. IMP:diphosphate phospho-D-ribosyltransferase, EC 2.4.2.8
   PRPP + HYXN -> PPi + H+ + IMP  (cytosol)
   Genes: 1133569_._3_._peg_._990

25. XMP:pyrophosphate phosphoribosyltransferase, EC 2.4.2.22, 2.4.2.8
   PRPP + XAN -> PPi + H+ + XMP  (cytosol)
   Genes: 1133569_._3_._peg_._990 or 1133569_._3_._peg_._811

26. Adenine aminohydrolase, EC 3.5.4.2
   H2O + H+ + Adenine -> NH3 + HYXN  (cytosol)
   Genes: 1133569_._3_._peg_._1943

27. AMP:diphosphate phospho-D-ribosyltransferase, EC 2.4.2.7, 2.4.2.8
   PRPP + Adenine -> PPi + AMP + H+  (cytosol)
   Genes: 1133569_._3_._peg_._1385

28. 5-phosphoribosylamine:diphosphate phospho-alpha-D-ribosyltransferase (glutamate-amidating), EC 2.4.2.14
   H2O + L-Glutamine + PRPP -> PPi + L-Glutamate + H+ + 5-Phosphoribosylamine  (cytosol)
   Genes: 1133569_._3_._peg_._733 or 1133569_._3_._peg_._1587

29. 5-Phospho-D-ribosylamine:glycine ligase (ADP-forming), EC 6.3.4.13
   ATP + Glycine + 5-Phosphoribosylamine -> ADP + Phosphate + H+ + GAR  (cytosol)
   Genes: 1133569_._3_._peg_._729

30. 1-(5-Phosphoribosyl)-5-amino-4-carboxyimidazole:L-aspartate ligase (ADP-forming), EC 6.3.2.6
   ATP + L-Aspartate + 5'-Phosphoribosyl-4-carboxy-5-aminoimidazole -> ADP + Phosphate + H+ + SAICAR  (cytosol)
   Genes: 1133569_._3_._peg_._737 or 1133569_._3_._peg_._732

31. ATP:deoxyadenosine 5'-phosphotransferase, EC 2.7.1.76
   ATP + Deoxyadenosine <-> ADP + H+ + dAMP  (cytosol)
   Genes: 1133569_._3_._peg_._1560 and 1133569_._3_._peg_._1560

32. ATP:dAMP phosphotransferase, EC 2.7.4.11, 2.7.4.3
   ATP + H+ + dAMP <-> ADP + dADP  (cytosol)
   Genes: 1133569_._3_._peg_._831

33. 2'-Deoxyadenosine 5'-diphosphate:oxidized-thioredoxin 2'-oxidoreductase, EC 1.17.4.1
   ADP + trdrd -> H2O + dADP + trdox  (cytosol)
   Genes: 1133569_._3_._peg_._1181 and 1133569_._3_._peg_._2078 and 1133569_._3_._peg_._2079

34. ATP:GTP 3'-diphosphotransferase, EC 2.7.6.5
   ATP + GTP <-> AMP + 2 H+ + Guanosine 5'-triphosphate,3'-diphosphate  (cytosol)
   Genes: 1133569_._3_._peg_._1654

35. ATP:adenosine 5'-phosphotransferase, EC 2.7.1.20, 2.7.1.74
   ATP + Adenosine <-> ADP + AMP + H+  (cytosol)
   Genes: 1133569_._3_._peg_._700

36. 2'-Deoxyguanosine 5'-diphosphate:oxidized-thioredoxin 2'-oxidoreductase, EC 1.17.4.1
   GDP + trdrd -> H2O + dGDP + trdox  (cytosol)
   Genes: 1133569_._3_._peg_._1181 and 1133569_._3_._peg_._2078 and 1133569_._3_._peg_._2079

37. ATP:carbamate phosphotransferase, EC 2.7.2.2
   ATP + CO2 + NH3 <-> ADP + 2 H+ + Carbamoylphosphate  (cytosol)
   Genes: 1133569_._3_._peg_._582 or 1133569_._3_._peg_._583

38. 2'-Deoxyadenosine 5'-triphosphate:oxydized-thioredoxin 2'-oxidoreductase, EC 1.17.4.2
   ATP + trdrd -> H2O + dATP + trdox  (cytosol)
   Genes: 1133569_._3_._peg_._1327

Genes: 1133569_._3_._peg_._990, 1133569_._3_._peg_._34, 1133569_._3_._peg_._543, 1133569_._3_._peg_._738, 1133569_._3_._peg_._1654, 1133569_._3_._peg_._253, 1133569_._3_._peg_._831, 1133569_._3_._peg_._1943, 1133569_._3_._peg_._1327, 1133569_._3_._peg_._1560, 1133569_._3_._peg_._1045, 1133569_._3_._peg_._1634, 1133569_._3_._peg_._1385, 1133569_._3_._peg_._733, 1133569_._3_._peg_._1587, 1133569_._3_._peg_._1913, 1133569_._3_._peg_._1117, 1133569_._3_._peg_._737, 1133569_._3_._peg_._732, 1133569_._3_._peg_._811, 1133569_._3_._peg_._730, 1133569_._3_._peg_._729, 1133569_._3_._peg_._1181, 1133569_._3_._peg_._2078, 1133569_._3_._peg_._2079, 1133569_._3_._peg_._1272, 1133569_._3_._peg_._734, 1133569_._3_._peg_._735, 1133569_._3_._peg_._736, 1133569_._3_._peg_._700, 1133569_._3_._peg_._582, 1133569_._3_._peg_._583, 1133569_._3_._peg_._731

Subsystem: Purine metabolism